One subsystem of Path2Models BMID000000140525, a genome-scale metabolic model of Klebsiella pneumoniae subsp. pneumoniae (strain ATCC 700721 / MGH 78578): 101 reactions and 88 genes.
The model assigns no subsystems; reactions are grouped by the KEGG pathway of their KEGG reaction, so a group may be only a fragment of its pathway. Arrows are two-way because the pipeline did not curate directions.

reaction | equation | compartment | EC | gene rule | PMID
ATP:pyruvate 2-O-phosphotransferase | pyruvate + ATP ⇌ H(+) + ADP + phosphoenolpyruvate | intracellular | 2.7.1.40 | KPN_02133 or KPN_02369 or KPN_02848 or KPN_02160 | -
GTP:pyruvate 2-O-phosphotransferase | H(+) + pyruvate + GTP ⇌ H(+) + GDP(2-) + phosphoenolpyruvate | intracellular | 2.7.1.40 | KPN_02133 or KPN_02369 or KPN_02848 | -
2'-Deoxyguanosine 5'-diphosphate:oxidized-thioredoxin 2'-oxidoreductase | thioredoxin + GDP(2-) ⇌ thioredoxin disulfide + H2O + dGDP | intracellular | 1.17.4.1 | KPN_02642 or KPN_02643 or KPN_03006 or KPN_03007 | -
ATP:dGMP phosphotransferase | dGDP + ADP ⇌ ATP + dGMP(2-) | intracellular | 2.7.4.12, 2.7.4.8 | KPN_03996 | -
2'-Deoxyguanosine 5'-monophosphate phosphohydrolase | H2O + dGMP(2-) ⇌ 2'-deoxyguanosine + phosphate | intracellular | 3.1.3.2, 3.1.3.31, 3.1.3.5, 3.1.3.6, 3.6.1.11 | KPN_00461 or KPN_02681 or KPN_03106 or KPN_04830 | -
Deoxyguanosine:orthophosphate ribosyltransferase | guanine + 2-deoxy-alpha-D-ribose 1-phosphate(2-) ⇌ 2'-deoxyguanosine + phosphate | intracellular | 2.4.2.1, 2.4.2.4 | KPN_04840 | -
dGTP triphosphohydrolase | H2O + dGTP(3-) ⇌ H(+) + triphosphate(4-) + 2'-deoxyguanosine | intracellular | 3.1.5.1 | KPN_00175 | -
ATP:deoxyguanosine 5'-phosphotransferase | H(+) + dGMP(2-) + ADP ⇌ ATP + 2'-deoxyguanosine | intracellular | 2.7.1.113, 2.7.1.74 | KPN_00461 or KPN_02681 or KPN_03106 or KPN_04830 | -
2'-Deoxyguanosine 5'-triphosphate diphosphohydrolase | H2O + dGTP(3-) ⇌ H(+) + diphosphate(3-) + dGMP(2-) | intracellular | 3.5.4.25, 3.6.1.-, 3.6.1.19, 3.6.1.23, 3.6.1.55, 3.6.1.56 | KPN_03388 | -
5-phosphoribosylamine:diphosphate phospho-alpha-D-ribosyltransferase (glutamate-amidating) | H2O + L-glutamine zwitterion + 5-phosphoribosyl diphosphate ⇌ diphosphate(3-) + 5-phosphonato-D-ribosylaminium(1-) + L-glutamate | intracellular | 2.4.2.14 | KPN_02702 | -
Xanthosine-5'-phosphate:L-glutamine amido-ligase (AMP-forming) | H2O + 5'-xanthylate(2-) + ATP + L-glutamine zwitterion ⇌ 2 H(+) + diphosphate(3-) + GMP(3-) + AMP + L-glutamate | intracellular | 6.3.4.1, 6.3.5.2 | KPN_01781 or KPN_01814 or KPN_02833 | -
5'-Phosphoribosylformylglycinamide:L-glutamine amido-ligase (ADP-forming) | H2O + ATP + L-glutamine zwitterion + N(2)-formyl-N(1)-(5-phospho-D-ribosyl)glycinamide(2-) ⇌ H(+) + 2-(Formamido)-N1-(5-prime-phosphoribosyl)acetamidine + ADP + L-glutamate + phosphate | intracellular | 6.3.5.3 | KPN_02882 | -
2-(Formamido)-N1-(5-phosphoribosyl)acetamidine cyclo-ligase (ADP-forming) | H(+) + ATP + 2-(Formamido)-N1-(5-prime-phosphoribosyl)acetamidine ⇌ H(+) + 5-amino-1-(5-phosphonato-D-ribosyl)imidazol-3-ium + ADP + phosphate | intracellular | 6.3.3.1 | KPN_02824 | -
5-amino-1-(5-phospho-D-ribosyl)imidazole:carbon-dioxide ligase (ADP-forming) | 2 H(+) + 5-carboxylatoamino-1-(5-O-phosphonato-D-ribosyl)imidazole(3-) + ADP + phosphate ⇌ ATP + 5-amino-1-(5-phosphonato-D-ribosyl)imidazol-3-ium + bicarbonate | intracellular | 6.3.4.18 | KPN_00477 | -
inosine-5'-phosphate:NADP+ oxidoreductase (aminating) | 2 H(+) + GMP(3-) + NADPH ⇌ IMP(2-) + NH4(+) + NADP(+) | intracellular | 1.6.6.8, 1.7.1.7 | KPN_00107 | -
IMP:L-aspartate ligase (GDP-forming) | H(+) + IMP(2-) + L-aspartate(1-) + GTP ⇌ 2 H(+) + GDP(2-) + N(6)-(1,2-dicarboxylatoethyl)-AMP(4-) + phosphate | intracellular | 6.3.4.4 | KPN_04576 | -
N6-(1,2-dicarboxyethyl)AMP AMP-lyase (fumarate-forming) | AMP + fumarate(2-) ⇌ N(6)-(1,2-dicarboxylatoethyl)-AMP(4-) | intracellular | 4.3.2.2 | KPN_01139 | -
ATP:GMP phosphotransferase | H(+) + GMP(3-) + ATP ⇌ GDP(2-) + ADP | intracellular | 2.7.4.8 | KPN_03996 | -
guanosine-3',5'-bis(diphosphate) 3'-diphosphohydrolase | H(+) + guanosine 3',5'-bis(diphosphate) + H2O ⇌ diphosphate(3-) + GDP(2-) | intracellular | 3.1.7.2 | KPN_03998 | -
polyribonucleotide:phosphate guanylyltransferase | A 3'-phosphopolynucleotide + phosphate ⇌ GDP(2-) + A 3'-phosphopolynucleotide | intracellular | 2.7.7.8 | KPN_03572 | -
polyribonucleotide:phosphate adenylyltransferase | A 3'-phosphopolynucleotide + phosphate ⇌ A 3'-phosphopolynucleotide + ADP | intracellular | 2.7.7.8 | KPN_03572 | -
ATP:polynucleotide adenylyltransferase | ATP + A 3'-phosphopolynucleotide ⇌ diphosphate(3-) + A 3'-phosphopolynucleotide | intracellular | 2.7.7.19, 2.7.7.48, 2.7.7.6 | KPN_03695 or KPN_03997 or KPN_04365 or KPN_04366 | -
GTP:RNA guanylyltransferase (DNA-directed) | A 3'-phosphopolynucleotide + GTP ⇌ diphosphate(3-) + A 3'-phosphopolynucleotide | intracellular | 2.7.7.48, 2.7.7.6 | KPN_03695 or KPN_03997 or KPN_04365 or KPN_04366 | -
ATP diphosphate-lyase (cyclizing; 3',5'-cyclic-AMP-forming) | ATP ⇌ diphosphate(3-) + 3',5'-cyclic AMP(1-) | intracellular | 4.6.1.1 | KPN_04305 | -
Deoxyadenosine 5'-triphosphate:DNA deoxynucleotidyltransferase (DNA-directed) | diphosphate(3-) + DNA ⇌ dATP + DNA | intracellular | 2.7.7.7 | KPN_00197 or KPN_00230 or KPN_00452 or KPN_00672 or KPN_01097 or KPN_02359 or KPN_04104 or KPN_04172 or KPN_04664 or KPN_04828 or KPN_pKPN3p05978 or KPN_pKPN4p07104 or KPN_pKPN5p08168 | -
2'-Deoxyadenosine 5'-triphosphate:oxydized-thioredoxin 2'-oxidoreductase | thioredoxin + ATP ⇌ thioredoxin disulfide + H2O + dATP | intracellular | 1.17.4.2 | KPN_04646 | -
ATP:dADP phosphotransferase | ATP + dADP ⇌ dATP + ADP | intracellular | 2.7.4.6 | KPN_02848 or KPN_02133 or KPN_02369 | -
dATP:pyruvate 2-O-phosphotransferase | pyruvate + dATP ⇌ H(+) + dADP + phosphoenolpyruvate | intracellular | 2.7.1.40 | KPN_02133 or KPN_02369 or KPN_02848 | -
2'-Deoxyadenosine 5'-diphosphate:oxidized-thioredoxin 2'-oxidoreductase | thioredoxin + ADP ⇌ thioredoxin disulfide + H2O + dADP | intracellular | 1.17.4.1 | KPN_02642 or KPN_02643 or KPN_03006 or KPN_03007 | -
ATP:dAMP phosphotransferase | dADP + ADP ⇌ ATP + dAMP | intracellular | 2.7.4.11, 2.7.4.3 | KPN_00456 | -
2'-Deoxyadenosine 5'-monophosphate phosphohydrolase | H2O + dAMP ⇌ 2'-deoxyadenosine + phosphate | intracellular | 3.1.3.5 | KPN_00461 or KPN_02681 or KPN_03106 or KPN_04830 | -
Deoxyadenosine aminohydrolase | H(+) + H2O + 2'-deoxyadenosine ⇌ NH4(+) + 2'-deoxyinosine | intracellular | 3.5.4.17, 3.5.4.4 | KPN_01958 | -
Deoxyinosine:orthophosphate ribosyltransferase | hypoxanthine + 2-deoxy-alpha-D-ribose 1-phosphate(2-) ⇌ phosphate + 2'-deoxyinosine | intracellular | 2.4.2.1, 2.4.2.4 | KPN_04840 | -
allantoate amidinohydrolase (decarboxylating) | 2 H(+) + H2O + allantoate ⇌ CO(2) + NH4(+) + (S)-2-ureidoglycine | intracellular | 3.5.3.9 | KPN_01761 | -
Urea amidohydrolase | 2 H(+) + urea + H2O ⇌ CO(2) + 2 NH4(+) | intracellular | 3.5.1.5 | KPN_03465 or KPN_03466 or KPN_03467 | -
2-oxo-4-hydroxy-4-carboxy-5-ureidoimidazoline decarboxylase | H(+) + 5-hydroxy-2-oxo-4-ureido-2,5-dihydro-1H-imidazole-5-carboxylate ⇌ CO(2) + Allantoin | intracellular | 4.1.1.-, 4.1.1.n1 | KPN_01665 | -
Allantoin amidohydrolase | H2O + Allantoin ⇌ H(+) + allantoate | intracellular | 3.5.2.5 | KPN_01787 | -
(S)(+)-Allantoin racemase | Allantoin ⇌ Allantoin | intracellular | 5.1.99.3 | KPN_01788 | -
Adenosine aminohydrolase | H(+) + H2O + adenosine ⇌ NH4(+) + inosine | intracellular | 3.5.4.4 | KPN_01958 | -
ATP:inosine 5'-phosphotransferase | H(+) + IMP(2-) + ADP ⇌ ATP + inosine | intracellular | 2.7.1.73 | KPN_00458 | -
Inosine 5'-monophosphate phosphohydrolase | inosine + phosphate ⇌ IMP(2-) + H2O | intracellular | 3.1.3.1, 3.1.3.31, 3.1.3.5 | KPN_00461 or KPN_02681 or KPN_03106 or KPN_04830 | -
IMP:NAD+ oxidoreductase | H(+) + NADH(2-) + 5'-xanthylate(2-) ⇌ IMP(2-) + H2O + NAD(+) | intracellular | 1.1.1.205 | KPN_02834 | -
IMP:diphosphate phospho-D-ribosyltransferase | hypoxanthine + 5-phosphoribosyl diphosphate ⇌ diphosphate(3-) + IMP(2-) | intracellular | 2.4.2.8 | KPN_00133 | -
Inosine 5'-triphosphate pyrophosphohydrolase | H2O + ITP(3-) ⇌ H(+) + diphosphate(3-) + IMP(2-) | intracellular | 3.6.1.-, 3.6.1.19, 3.6.1.8 | KPN_03125 or KPN_03388 | -
IMP 1,2-hydrolase (decyclizing) | IMP(2-) + H2O ⇌ 5-formamido-1-(5-phospho-D-ribosyl)imidazole-4-carboxamide(2-) | intracellular | 2.1.2.3, 3.5.4.10 | KPN_04388 | -
10-Formyltetrahydrofolate:5'-phosphoribosyl-5-amino-4-imidazolecarboxamide formyltransferase | 10-formyltetrahydrofolate(2-) + 5-amino-1-(5-phospho-D-ribosyl)imidazole-4-carboxamide(2-) ⇌ 5-formamido-1-(5-phospho-D-ribosyl)imidazole-4-carboxamide(2-) + (6S)-5,6,7,8-tetrahydrofolate | intracellular | 2.1.2.3 | KPN_04388 or KPN_02364 or KPN_02825 | -
5-formaminoimidazole-4-carboxamide-1-beta-D-ribofuranosyl 5'-monophosphate synthetase | ATP + 5-amino-1-(5-phospho-D-ribosyl)imidazole-4-carboxamide(2-) + formate ⇌ 5-formamido-1-(5-phospho-D-ribosyl)imidazole-4-carboxamide(2-) + ADP + phosphate | intracellular | 6.3.4.- | KPN_04388 | -
10-Formyltetrahydrofolate:5'-phosphoribosylglycinamide formyltransferase | H(+) + N(2)-formyl-N(1)-(5-phospho-D-ribosyl)glycinamide(2-) + (6S)-5,6,7,8-tetrahydrofolate ⇌ 10-formyltetrahydrofolate(2-) + N(1)-(5-phospho-D-ribosyl)glycinamide(1-) | intracellular | 2.1.2.2 | KPN_02364 or KPN_02825 or KPN_04388 | -
5-Phospho-D-ribosylamine:glycine ligase (ADP-forming) | H(+) + N(1)-(5-phospho-D-ribosyl)glycinamide(1-) + ADP + phosphate ⇌ glycine + ATP + 5-phosphonato-D-ribosylaminium(1-) | intracellular | 6.3.4.13 | KPN_04387 | -
5'-Inosinate phosphoribohydrolase | hypoxanthine + D-ribose 5-phosphate ⇌ IMP(2-) + H2O | intracellular | 3.2.2.12 | KPN_00133 | -
AMP:diphosphate phospho-D-ribosyltransferase | adenine + 5-phosphoribosyl diphosphate ⇌ diphosphate(3-) + AMP | intracellular | 2.4.2.7, 2.4.2.8 | KPN_00451 | -
Xanthosine-5'-phosphate:ammonia ligase (AMP-forming) | 2 H(+) + diphosphate(3-) + GMP(3-) + AMP ⇌ NH4(+) + 5'-xanthylate(2-) + ATP | intracellular | 6.3.4.1, 6.3.5.2 | KPN_01781 or KPN_01814 or KPN_02833 | -
Adenine aminohydrolase | H(+) + adenine + H2O ⇌ NH4(+) + hypoxanthine | intracellular | 3.5.4.2 | KPN_02554 | -
inosine:phosphate alpha-D-ribosyltransferase | hypoxanthine + alpha-D-ribose 1-phosphate(2-) ⇌ inosine + phosphate | intracellular | 2.4.2.1, 2.4.2.15, 2.4.2.44 | KPN_04840 | -
Guanine aminohydrolase | H(+) + H2O + guanine ⇌ NH4(+) + 9H-xanthine | intracellular | 3.5.4.3 | KPN_01791 | -
Xanthosine:orthophosphate ribosyltransferase | 9H-xanthine + alpha-D-ribose 1-phosphate(2-) ⇌ xanthosine + phosphate | intracellular | 2.4.2.-, 2.4.2.1 | KPN_04840 | -
Xanthosine 5'-phosphate phosphohydrolase | H2O + 5'-xanthylate(2-) ⇌ xanthosine + phosphate | intracellular | 3.1.3.5 | KPN_00461 or KPN_02681 or KPN_03106 or KPN_04830 | -
XMP:pyrophosphate phosphoribosyltransferase | 9H-xanthine + 5-phosphoribosyl diphosphate ⇌ diphosphate(3-) + 5'-xanthylate(2-) | intracellular | 2.4.2.22, 2.4.2.8 | KPN_00133 or KPN_00250 | -
GMP:diphosphate 5-phospho-alpha-D-ribosyltransferase | guanine + 5-phosphoribosyl diphosphate ⇌ diphosphate(3-) + GMP(3-) | intracellular | 2.4.2.22, 2.4.2.7, 2.4.2.8 | KPN_00133 or KPN_00250 or KPN_00451 | -
Guanosine 5'-monophosphate phosphohydrolase | guanosine + phosphate ⇌ GMP(3-) + H2O | intracellular | 3.1.3.1, 3.1.3.2, 3.1.3.25, 3.1.3.31, 3.1.3.5, 3.1.3.6, 3.6.1.11 | KPN_00461 or KPN_02681 or KPN_03106 or KPN_04830 | -
ATP:guanosine 5'-phosphotransferase | H(+) + GMP(3-) + ADP ⇌ ATP + guanosine | intracellular | 2.7.1.73 | KPN_00458 | -
guanosine:phosphate alpha-D-ribosyltransferase | guanine + alpha-D-ribose 1-phosphate(2-) ⇌ guanosine + phosphate | intracellular | 2.4.2.1, 2.4.2.15 | KPN_04840 | -
GTP diphosphohydrolase (diphosphate-forming) | H2O + GTP ⇌ H(+) + diphosphate(3-) + GMP(3-) | intracellular | 3.5.4.25, 3.6.1.19, 3.6.1.55, 3.6.1.8, 3.6.1.9 | KPN_03125 or KPN_03388 | -
Deoxyguanosine 5'-triphosphate:DNA deoxynucleotidyltransferase (DNA-directed) | diphosphate(3-) + DNA ⇌ dGTP(3-) + DNA | intracellular | 2.7.7.7 | KPN_00197 or KPN_00230 or KPN_00452 or KPN_00672 or KPN_01097 or KPN_02359 or KPN_04104 or KPN_04172 or KPN_04664 or KPN_04828 or KPN_pKPN3p05978 or KPN_pKPN4p07104 or KPN_pKPN5p08168 | -
ATP:dGDP phosphotransferase | H(+) + ATP + dGDP ⇌ dGTP(3-) + ADP | intracellular | 2.7.4.6 | KPN_02848 or KPN_02133 or KPN_02369 | -
2'-Deoxyguanosine 5'-triphosphate:oxydized-thioredoxin 2'-oxidoreductase | thioredoxin + GTP ⇌ thioredoxin disulfide + H2O + dGTP(3-) | intracellular | 1.17.4.2 | KPN_04646 | -
dGTP:pyruvate 2-O-phosphotransferase | pyruvate + dGTP(3-) ⇌ H(+) + dGDP + phosphoenolpyruvate | intracellular | 2.7.1.40 | KPN_02133 or KPN_02369 or KPN_02848 | -
ATP:sulfate adenylyltransferase | H(+) + ATP + sulfate ⇌ diphosphate(3-) + adenosine 5'-phosphosulfate | intracellular | 2.7.7.4 | KPN_03113 or KPN_03114 | -
ATP:adenylylsulfate 3'-phosphotransferase | H(+) + 3'-phosphoadenosine-5'-phosphosulfate + ADP ⇌ adenosine 5'-phosphosulfate + ATP | intracellular | 2.7.1.25 | KPN_03112 or KPN_04608 | -
XTP pyrophosphohydrolase | H(+) + diphosphate(3-) + 5'-xanthylate(2-) ⇌ XTP(3-) + H2O | intracellular | 3.6.1.-, 3.6.1.19 | KPN_03388 | -
ATP diphosphohydrolase (diphosphate-forming) | H2O + ATP ⇌ H(+) + diphosphate(3-) + AMP | intracellular | 3.6.1.8, 6.5.1.1, 6.5.1.3 | KPN_03125 | -
2'-Deoxyinosine-5'-triphosphate pyrophosphohydrolase | dITP + H2O ⇌ H(+) + diphosphate(3-) + dIMP | intracellular | 3.6.1.-, 3.6.1.19 | KPN_03388 | -
GTP diphosphate-lyase (cyclizing; 3',5'-cyclic-GMP-forming) | diphosphate(3-) + 3',5'-cyclic GMP(1-) ⇌ GTP | intracellular | 4.6.1.1, 4.6.1.2 | KPN_04305 | -
1-(5'-Phosphoribosyl)-5-amino-4-imidazolecarboxamide:pyrophosphate phosphoribosyltransferase | 5-phosphoribosyl diphosphate + 5-amino-4-imidazolecarboxyamide ⇌ diphosphate(3-) + 5-amino-1-(5-phospho-D-ribosyl)imidazole-4-carboxamide(2-) | intracellular | 2.4.2.7 | KPN_00451 | -
1-(5'-Phosphoribosyl)-5-amino-4-(N-succinocarboxamide)-imidazole AMP-lyase | (2S)-2-[5-amino-1-(5-O-phosphonato-beta-D-ribosyl)imidazole-4-carboxamido]succinate ⇌ 5-amino-1-(5-phospho-D-ribosyl)imidazole-4-carboxamide(2-) + fumarate(2-) | intracellular | 4.3.2.2 | KPN_01139 | -
urate,NADH:oxygen oxidoreductase (5-hydroxyisourate forming) | H(+) + NADH(2-) + dioxygen + 7,9-dihydro-1H-purine-2,6,8(3H)-trione ⇌ 5-hydroxyisouric acid + H2O + NAD(+) | intracellular | 1.14.13.113 | KPN_01663 | -
5-hydroxyisourate amidohydrolase | H(+) + 5-hydroxy-2-oxo-4-ureido-2,5-dihydro-1H-imidazole-5-carboxylate ⇌ 5-hydroxyisouric acid + H2O | intracellular | 3.5.2.17 | KPN_00488 or KPN_01666 | -
Urate:oxygen oxidoreductase | H2O + dioxygen + 7,9-dihydro-1H-purine-2,6,8(3H)-trione ⇌ 5-hydroxyisouric acid + hydrogen peroxide | intracellular | 1.7.3.3 | KPN_01663 | -
Deoxyadenosine:orthophosphate ribosyltransferase | adenine + 2-deoxy-alpha-D-ribose 1-phosphate(2-) ⇌ 2'-deoxyadenosine + phosphate | intracellular | 2.4.2.1, 2.4.2.4 | KPN_04840 | -
ATP:deoxyadenosine 5'-phosphotransferase | H(+) + dAMP + ADP ⇌ ATP + 2'-deoxyadenosine | intracellular | 2.7.1.74, 2.7.1.76 | KPN_00461 or KPN_02681 or KPN_03106 or KPN_04830 | -
ATP:GDP phosphotransferase | H(+) + GTP + ADP ⇌ ATP + GDP(2-) | intracellular | 2.7.4.6, 2.7.4.8 | KPN_02848 or KPN_02133 or KPN_02369 | -
ATP:D-ribose-5-phosphate diphosphotransferase | H(+) + AMP + 5-phosphoribosyl diphosphate ⇌ ATP + D-ribose 5-phosphate | intracellular | 2.7.6.1 | KPN_02238 | -
D-Ribose 1,5-phosphomutase | alpha-D-ribose 1-phosphate(2-) ⇌ D-ribose 5-phosphate | intracellular | 5.4.2.2, 5.4.2.7 | KPN_04839 or KPN_00711 | -
AMP phosphoribohydrolase | adenine + D-ribose 5-phosphate ⇌ AMP + H2O | intracellular | 3.2.2.4 | KPN_02445 | -
ADP-ribose ribophosphohydrolase | H2O + ADP-D-ribose ⇌ 2 H(+) + AMP + D-ribose 5-phosphate | intracellular | 3.6.1.-, 3.6.1.13, 3.6.1.21, 3.6.1.53 | KPN_03448 or KPN_03768 | -
1-(5-Phosphoribosyl)-5-amino-4-carboxyimidazole:L-aspartate ligase (ADP-forming) | H(+) + (2S)-2-[5-amino-1-(5-O-phosphonato-beta-D-ribosyl)imidazole-4-carboxamido]succinate + ADP + phosphate ⇌ ATP + L-aspartate(1-) + 5-amino-1-(5-phosphonato-D-ribosyl)imidazole-4-carboxylate | intracellular | 6.3.2.6 | KPN_02810 | -
5-carboxyamino-1-(5-phospho-D-ribosyl)imidazole carboxymutase | 5-amino-1-(5-phosphonato-D-ribosyl)imidazole-4-carboxylate ⇌ 5-carboxylatoamino-1-(5-O-phosphonato-D-ribosyl)imidazole(3-) | intracellular | 5.4.99.18 | KPN_00478 | -
ATP:ADP phosphatransferase | ATP + ADP ⇌ ATP + ADP | intracellular | 2.4.2.12, 2.7.4.6, 3.6.4.10 | KPN_02848 or KPN_02133 or KPN_02369 | -
ATP:AMP phosphotransferase | AMP + ATP ⇌ 2 ADP | intracellular | 2.7.4.3 | KPN_00456 | -
ATP:IDP phosphotransferase | H(+) + ATP + IDP ⇌ ITP(3-) + ADP | intracellular | 2.7.4.6 | KPN_02848 | -
guanosine 3'-diphosphate 5'-triphosphate 5'-phosphohydrolase | 2 H(+) + guanosine 3',5'-bis(diphosphate) + phosphate ⇌ H(+) + guanosine 3'-diphosphate 5'-triphosphate + H2O | intracellular | 3.6.1.11, 3.6.1.40 | KPN_02827 or KPN_04280 | -
ATP:GTP 3'-diphosphotransferase | H(+) + AMP + guanosine 3'-diphosphate 5'-triphosphate ⇌ ATP + GTP | intracellular | 2.7.6.5 | KPN_03126 | -
P1,P4-bis(5'-adenosyl)-tetraphosphate nucleotidebisphosphohydrolase | 2 H(+) + 2 ADP ⇌ P(1),P(4)-bis(5'-adenosyl) tetraphosphate(4-) + H2O | intracellular | 3.6.1.41 | KPN_00046 | -
2',3'-Cyclic GMP 3'-nucleotidohydrolase | H2O + 2',3'-cyclic GMP ⇌ H(+) + 3'-GMP | intracellular | 3.1.4.16 | KPN_04607 | -
2',3'-Cyclic AMP 3'-nucleotidohydrolase | H2O + 2',3'-cyclic AMP ⇌ H(+) + 3'-AMP | intracellular | 3.1.4.16 | KPN_04607 | -
ATP phosphohydrolase | H2O + ATP ⇌ H(+) + ADP + phosphate | intracellular | 3.6.3.6 | KPN_03125 | -
ATP:dIDP phosphotransferase | dIDP + ATP ⇌ dITP + ADP | intracellular | 2.7.4.6 | KPN_02848 | -
ATP:adenosine 5'-phosphotransferase | H(+) + AMP + ADP ⇌ adenosine + ATP | intracellular | 2.7.1.20, 2.7.1.74 | KPN_00461 or KPN_02681 or KPN_03106 or KPN_04830 | -
Adenosine 5'-monophosphate phosphohydrolase | adenosine + phosphate ⇌ AMP + H2O | intracellular | 3.1.3.1, 3.1.3.2, 3.1.3.31, 3.1.3.5, 3.1.3.6, 3.6.1.11, 3.6.1.5, 3.6.1.9 | KPN_00461 or KPN_02681 or KPN_03106 or KPN_04830 | -
Adenosine:phosphate alpha-D-ribosyltransferase | adenosine + phosphate ⇌ adenine + alpha-D-ribose 1-phosphate(2-) | intracellular | 2.4.2.1, 2.4.2.28 | KPN_04840 | -
Adenosine ribohydrolase | H2O + adenosine ⇌ adenine + beta-D-ribose | intracellular | 3.2.2.1, 3.2.2.7, 3.2.2.8 | KPN_04840 | -

Subsystem: Purine metabolism